Fatty acid biosynthesis in an organism or community that the file does not name
Subsystem of Tepidimicrobiaceae_MAG_11__testmultiplegenomes_RAST_fbamodel_SEED_model (TheMEMOLab/SalmonMicrobialGenomeAtlas_SMGA), a genome-scale metabolic model of an organism or community that the file does not name. It holds 12 reactions and 5 genes.
The model file names no subsystems; reactions are grouped by the subsystem or pathway that their identifiers have in BiGG, VMH, KEGG or MetaCyc, so a group may be only a fragment of its pathway.

- CoA + H+ + hexadecanoyl-acp <=> Palmitoyl-CoA + ACP in the cytosol_0. Acyl carrier protein acetyltransferase, encoded by Tepidimicrobiaceae_MAG_11__testmultiplegenomes.RAST.CDS.599.
- H+ + Malonyl-CoA + ACP <=> CoA + Malonyl-acyl-carrierprotein- in the cytosol_0. Malonyl CoA acyl carrier protein S malonyltransferase (EC 2.3.1.39, 2.3.1.85, 2.3.1.86), encoded by (Tepidimicrobiaceae_MAG_11__testmultiplegenomes.RAST.CDS.1908 or Tepidimicrobiaceae_MAG_11__testmultiplegenomes.RAST.CDS.597) or Tepidimicrobiaceae_MAG_11__testmultiplegenomes.RAST.CDS.599.
- Dodecanoyl-ACP + Malonyl-acyl-carrierprotein- => CO2 + 3-oxotetradecanoyl-acp + ACP in the cytosol_0. dodecanoyl acyl carrier protein malonyl acyl carrier protein C acyltransferase decarboxylating (EC 2.3.1.179, 2.3.1.180, 2.3.1.41), encoded by unknown gene.
- NADP + HMA <=> NADPH + 3-oxotetradecanoyl-acp in the cytosol_0. 3R 3 Hydroxytetradecanoyl acyl carrier protein NADP plus oxidoreductase (EC 1.1.1.100, 2.3.1.85, 2.3.1.86), encoded by Tepidimicrobiaceae_MAG_11__testmultiplegenomes.RAST.CDS.598.
- Acetyl-CoA + ACP <=> CoA + Acetyl-ACP in the cytosol_0. acetyl-CoA:[acyl-carrier-protein] S-acetyltransferase (EC 2.3.1.179, 2.3.1.180, 2.3.1.38), encoded by Tepidimicrobiaceae_MAG_11__testmultiplegenomes.RAST.CDS.1908 or Tepidimicrobiaceae_MAG_11__testmultiplegenomes.RAST.CDS.597.
- NADP + R-3-hydroxypalmitoyl-acyl-carrierprotein- <=> NADPH + 3-oxohexadecanoyl-acp in the cytosol_0. (3R)-3-Hydroxypalmitoyl-[acyl-carrier-protein]:NADP+ oxidoreductase (EC 1.1.1.100, 2.3.1.85, 2.3.1.86), encoded by Tepidimicrobiaceae_MAG_11__testmultiplegenomes.RAST.CDS.598.
- NADP + D-3-Hydroxydodecanoyl-[acp] <=> NADPH + 3-oxododecanoyl-acp in the cytosol_0. (3R)-3-Hydroxydodecanoyl-[acyl-carrier-protein]:NADP+ oxidoreductase (EC 1.1.1.100, 2.3.1.85, 2.3.1.86), encoded by Tepidimicrobiaceae_MAG_11__testmultiplegenomes.RAST.CDS.598.
- NADP + (R)-3-Hydroxydecanoyl-[acyl-carrier protein] <=> NADPH + H+ + 3-oxodecanoyl-acp in the cytosol_0. (3R)-3-Hydroxydecanoyl-[acyl-carrier-protein]:NADP+ oxidoreductase (EC 1.1.1.100, 2.3.1.85, 2.3.1.86), encoded by Tepidimicrobiaceae_MAG_11__testmultiplegenomes.RAST.CDS.598.
- NADP + D-3-Hydroxyhexanoyl-[acp] <=> NADPH + 3-Oxohexanoyl-[acp] in the cytosol_0. (3R)-3-Hydroxyhexanoyl-[acyl-carrier-protein]:NADP+ oxidoreductase (EC 1.1.1.100, 2.3.1.85, 2.3.1.86), encoded by Tepidimicrobiaceae_MAG_11__testmultiplegenomes.RAST.CDS.598.
- NADP + (R)-3-Hydroxybutanoyl-[acyl-carrier protein] <=> NADPH + Acetoacetyl-ACP in the cytosol_0. (3R)-3-Hydroxybutanoyl-[acyl-carrier protein]:NADP+ oxidoreductase (EC 1.1.1.100, 2.3.1.85, 2.3.1.86), encoded by Tepidimicrobiaceae_MAG_11__testmultiplegenomes.RAST.CDS.598.
- ATP + Acetyl-CoA + H2CO3 => ADP + Phosphate + H+ + Malonyl-CoA in the cytosol_0. Acetyl-CoA:carbon-dioxide ligase (ADP-forming) (EC 6.4.1.2), encoded by Tepidimicrobiaceae_MAG_11__testmultiplegenomes.RAST.CDS.1464 or Tepidimicrobiaceae_MAG_11__testmultiplegenomes.RAST.CDS.1464.
- NADP + (R)-3-Hydroxyoctanoyl-[acyl-carrier protein] <=> NADPH + H+ + 3-oxooctanoyl-acp in the cytosol_0. (3R)-3-Hydroxyoctanoyl-[acyl-carrier-protein]:NADP+ oxidoreductase (EC 1.1.1.100, 2.3.1.85, 2.3.1.86), encoded by Tepidimicrobiaceae_MAG_11__testmultiplegenomes.RAST.CDS.598.